One subsystem of AGORA2 Enterococcus faecalis HEF39, a genome-scale metabolic model of Enterococcus faecalis HEF39, version 2.01: 5 reactions and 6 genes.

- 4 Fe2+ + 4 proton + O2 -> 4 Fe3+ + 2 Water in the cytosol. Ferroxidase (EC 1.16.3.1), encoded by SC5_RS06415 or SC5_RS17490. MetaNetX MNXR2250.
- ATP + GTP -> AMP + Guanosine 3-diphosphate 5-triphosphate + proton in the cytosol. GTP diphosphokinase (EC 2.7.6.5), encoded by SC5_RS12595 or SC5_RS14980. MetaNetX MNXR69192.
- 5-Amino-6-(5-phosphoribitylamino)uracil + Water -> 4-(1-D-Ribitylamino)-5-aminouracil + hydrogenphosphate in the cytosol. pyrimidine phosphatase (EC 3.1.3.-), encoded by 1157368.3.1000.peg. MetaNetX MNXR4352.
- ATP + Riboflavin -> ADP + FMN + proton in the cytosol. Riboflavin Kinase (EC 2.7.1.26), encoded by 1157368.3.1246_17_19.peg. KEGG R00549; MetaNetX MNXR103429.
- ATP + FMN + proton -> Flavin adenine dinucleotide oxidized + Diphosphate in the cytosol. FMN Adenylyltransferase (EC 2.7.7.2), encoded by 1157368.3.1246_17_19.peg. Rhea 17240; KEGG R00161; MetaNetX MNXR95501.

Genes: SC5_RS06415, SC5_RS17490, 1157368.3.1246_17_19.peg, SC5_RS12595, SC5_RS14980, 1157368.3.1000.peg

Subsystem: Vitamin B2 metabolism